Pathway: Metabolic pathways - Microaceticoccus formicicus (part 1 of 3)
KEGG pathway mfom01100
Organism: Microaceticoccus formicicus (Prokaryotes > Bacteria > other Bacillota > Microaceticoccus)
Projected from a reference pathway through KEGG orthologs, so not all of it need apply to this organism.
Only part of this genome's gene assignments is listed here.
Class: Pathway map

Fatty acid biosynthesis, elongation (module M00083, complete in this genome)
(1) Acetyl-[acyl-carrier protein] + Malonyl-[acyl-carrier protein] <=> Acetoacetyl-[acp]. Acetyl-[acyl-carrier protein] + Malonyl-[acyl-carrier protein] <=> Acetoacetyl-[acp] + CO2 + Acyl-carrier protein (R04355, EC 2.3.1.179). Catalysed by 3-oxoacyl-[acyl-carrier-protein] synthase II: fabF (VZL98_09865).
(2) Acetoacetyl-[acp] <=> (3R)-3-Hydroxybutanoyl-[acyl-carrier protein]. Reaction R04533.
(3) (3R)-3-Hydroxybutanoyl-[acyl-carrier protein] <=> But-2-enoyl-[acyl-carrier protein]. (3R)-3-Hydroxybutanoyl-[acyl-carrier protein] <=> But-2-enoyl-[acyl-carrier protein] + H2O (R04428, EC 4.2.1.59). Catalysed by 3-hydroxyacyl-[acyl-carrier-protein] dehydratase: fabZ (VZL98_09860).
(4) But-2-enoyl-[acyl-carrier protein] <=> Butyryl-[acp]. Reaction R04429 or R04430.
(5) Butyryl-[acp] + Malonyl-[acyl-carrier protein] <=> 3-Oxohexanoyl-[acp]. Butyryl-[acp] + Malonyl-[acyl-carrier protein] <=> 3-Oxohexanoyl-[acp] + CO2 + Acyl-carrier protein (R04952, EC 2.3.1.179). Catalysed by 3-oxoacyl-[acyl-carrier-protein] synthase II: fabF.
(6) 3-Oxohexanoyl-[acp] <=> (3R)-3-Hydroxyhexanoyl-[acyl-carrier protein]. Reaction R04953.
(7) (3R)-3-Hydroxyhexanoyl-[acyl-carrier protein] <=> trans-Hex-2-enoyl-[acp]. (3R)-3-Hydroxyhexanoyl-[acyl-carrier protein] <=> trans-Hex-2-enoyl-[acp] + H2O (R04954, EC 4.2.1.59). Catalysed by 3-hydroxyacyl-[acyl-carrier-protein] dehydratase: fabZ.
(8) trans-Hex-2-enoyl-[acp] <=> Hexanoyl-[acp]. Reaction R04955 or R04956.
(9) Hexanoyl-[acp] + Malonyl-[acyl-carrier protein] <=> 3-Oxooctanoyl-[acp]. Hexanoyl-[acp] + Malonyl-[acyl-carrier protein] <=> 3-Oxooctanoyl-[acp] + CO2 + Acyl-carrier protein (R04957, EC 2.3.1.179). Catalysed by 3-oxoacyl-[acyl-carrier-protein] synthase II: fabF.
(10) 3-Oxooctanoyl-[acp] <=> (3R)-3-Hydroxyoctanoyl-[acyl-carrier protein]. Reaction R04536.
(11) (3R)-3-Hydroxyoctanoyl-[acyl-carrier protein] <=> trans-Oct-2-enoyl-[acp]. (3R)-3-Hydroxyoctanoyl-[acyl-carrier protein] <=> trans-Oct-2-enoyl-[acp] + H2O (R04537, EC 4.2.1.59). Catalysed by 3-hydroxyacyl-[acyl-carrier-protein] dehydratase: fabZ.
(12) trans-Oct-2-enoyl-[acp] <=> Octanoyl-[acp]. Reaction R04958 or R04959.
(13) Octanoyl-[acp] + Malonyl-[acyl-carrier protein] <=> 3-Oxodecanoyl-[acp]. Octanoyl-[acp] + Malonyl-[acyl-carrier protein] <=> 3-Oxodecanoyl-[acp] + CO2 + Acyl-carrier protein (R04960, EC 2.3.1.179). Catalysed by 3-oxoacyl-[acyl-carrier-protein] synthase II: fabF.
(14) 3-Oxodecanoyl-[acp] <=> (3R)-3-Hydroxydecanoyl-[acyl-carrier protein]. Reaction R04534.
(15) (3R)-3-Hydroxydecanoyl-[acyl-carrier protein] <=> trans-Dec-2-enoyl-[acp]. (3R)-3-Hydroxydecanoyl-[acyl-carrier protein] <=> trans-Dec-2-enoyl-[acp] + H2O (R04535, EC 4.2.1.59). Catalysed by 3-hydroxyacyl-[acyl-carrier-protein] dehydratase: fabZ.
(16) trans-Dec-2-enoyl-[acp] <=> Decanoyl-[acp]. Reaction R04961 or R04962.
(17) Decanoyl-[acp] + Malonyl-[acyl-carrier protein] <=> 3-Oxododecanoyl-[acp]. Decanoyl-[acp] + Malonyl-[acyl-carrier protein] <=> 3-Oxododecanoyl-[acp] + CO2 + Acyl-carrier protein (R04963, EC 2.3.1.179). Catalysed by 3-oxoacyl-[acyl-carrier-protein] synthase II: fabF.
(18) 3-Oxododecanoyl-[acp] <=> (3R)-3-Hydroxydodecanoyl-[acyl-carrier protein]. Reaction R04964.
(19) (3R)-3-Hydroxydodecanoyl-[acyl-carrier protein] <=> trans-Dodec-2-enoyl-[acp]. (3R)-3-Hydroxydodecanoyl-[acyl-carrier protein] <=> trans-Dodec-2-enoyl-[acp] + H2O (R04965, EC 4.2.1.59). Catalysed by 3-hydroxyacyl-[acyl-carrier-protein] dehydratase: fabZ.
(20) trans-Dodec-2-enoyl-[acp] <=> Dodecanoyl-[acyl-carrier protein]. Reaction R04724 or R04725.
(21) Dodecanoyl-[acyl-carrier protein] + Malonyl-[acyl-carrier protein] <=> 3-Oxotetradecanoyl-[acp]. Dodecanoyl-[acyl-carrier protein] + Malonyl-[acyl-carrier protein] <=> 3-Oxotetradecanoyl-[acp] + CO2 + Acyl-carrier protein (R04726, EC 2.3.1.179). Catalysed by 3-oxoacyl-[acyl-carrier-protein] synthase II: fabF.
(22) 3-Oxotetradecanoyl-[acp] <=> (3R)-3-Hydroxytetradecanoyl-[acyl-carrier protein]. Reaction R04566.
(23) (3R)-3-Hydroxytetradecanoyl-[acyl-carrier protein] <=> trans-Tetradec-2-enoyl-[acp]. (3R)-3-Hydroxytetradecanoyl-[acyl-carrier protein] <=> trans-Tetradec-2-enoyl-[acp] + H2O (R04568, EC 4.2.1.59). Catalysed by 3-hydroxyacyl-[acyl-carrier-protein] dehydratase: fabZ.
(24) trans-Tetradec-2-enoyl-[acp] <=> Tetradecanoyl-[acp]. Reaction R04966 or R04967.
(25) Tetradecanoyl-[acp] + Malonyl-[acyl-carrier protein] <=> 3-Oxohexadecanoyl-[acp]. Tetradecanoyl-[acp] + Malonyl-[acyl-carrier protein] <=> 3-Oxohexadecanoyl-[acp] + CO2 + Acyl-carrier protein (R04968, EC 2.3.1.179). Catalysed by 3-oxoacyl-[acyl-carrier-protein] synthase II: fabF.
(26) 3-Oxohexadecanoyl-[acp] <=> (3R)-3-Hydroxypalmitoyl-[acyl-carrier protein]. Reaction R04543.
(27) (3R)-3-Hydroxypalmitoyl-[acyl-carrier protein] <=> trans-Hexadec-2-enoyl-[acp]. (3R)-3-Hydroxypalmitoyl-[acyl-carrier protein] <=> trans-Hexadec-2-enoyl-[acp] + H2O (R04544, EC 4.2.1.59). Catalysed by 3-hydroxyacyl-[acyl-carrier-protein] dehydratase: fabZ.
(28) trans-Hexadec-2-enoyl-[acp] <=> Hexadecanoyl-[acp]. Reaction R04969 or R04970.

Glycolysis (Embden-Meyerhof pathway), glucose => pyruvate (module M00001, complete in this genome)
(1) alpha-D-Glucose <=> alpha-D-Glucose 6-phosphate. Reaction R01786 or R02189 or R09085.
(2) alpha-D-Glucose 6-phosphate <=> D-Fructose 6-phosphate. Reaction R13199.
(3) D-Fructose 6-phosphate <=> D-Fructose 1,6-bisphosphate. ATP + D-Fructose 6-phosphate <=> ADP + D-Fructose 1,6-bisphosphate (R00756, EC 2.7.1.11). Catalysed by 6-phosphofructokinase 1: pfkA (VZL98_06545).
(4) D-Fructose 1,6-bisphosphate <=> Glycerone phosphate + D-Glyceraldehyde 3-phosphate (R01068, EC 4.1.2.13). Catalysed by fructose-bisphosphate aldolase, class II: fba (VZL98_08965).
(5) Glycerone phosphate <=> D-Glyceraldehyde 3-phosphate. D-Glyceraldehyde 3-phosphate <=> Glycerone phosphate (R01015, EC 5.3.1.1). Catalysed by triosephosphate isomerase (TIM): tpiA (VZL98_07775).
(6) D-Glyceraldehyde 3-phosphate <=> 3-Phospho-D-glyceroyl phosphate. D-Glyceraldehyde 3-phosphate + Orthophosphate + NAD+ <=> 3-Phospho-D-glyceroyl phosphate + NADH + H+ (R01061, EC 1.2.1.59). Catalysed by glyceraldehyde-3-phosphate dehydrogenase (NAD(P)+) (phosphorylating): gap (VZL98_07785). Alternatively: D-Glyceraldehyde 3-phosphate + Orthophosphate + NADP+ <=> 3-Phospho-D-glyceroyl phosphate + NADPH + H+ (R01063, EC 1.2.1.59). Catalysed by glyceraldehyde-3-phosphate dehydrogenase (NAD(P)+) (phosphorylating): gap.
(7) 3-Phospho-D-glyceroyl phosphate <=> 3-Phospho-D-glycerate. Reaction R01512.
(8) 3-Phospho-D-glycerate <=> 2-Phospho-D-glycerate. 2-Phospho-D-glycerate <=> 3-Phospho-D-glycerate (R01518, EC 5.4.2.12). Catalysed by 2,3-bisphosphoglycerate-independent phosphoglycerate mutase: gpmI (VZL98_07770).
(9) 2-Phospho-D-glycerate <=> Phosphoenolpyruvate. 2-Phospho-D-glycerate <=> Phosphoenolpyruvate + H2O (R00658, EC 4.2.1.11). Catalysed by enolase 1/2/3: eno (VZL98_07765).
(10) Phosphoenolpyruvate <=> Pyruvate. ATP + Pyruvate <=> ADP + Phosphoenolpyruvate (R00200, EC 2.7.1.40). Catalysed by pyruvate kinase: pyk (VZL98_06540).

Pentose phosphate pathway, non-oxidative phase, fructose-6P => ribose-5P (module M00007, complete in this genome)
(1) D-Fructose 6-phosphate + D-Glyceraldehyde 3-phosphate <=> D-Erythrose 4-phosphate + D-Xylulose 5-phosphate (R01067, EC 2.2.1.1). Catalysed by transketolase: tkt (VZL98_07820).
(2) D-Erythrose 4-phosphate + D-Fructose 6-phosphate <=> Sedoheptulose 7-phosphate + D-Glyceraldehyde 3-phosphate. Sedoheptulose 7-phosphate + D-Glyceraldehyde 3-phosphate <=> D-Erythrose 4-phosphate + D-Fructose 6-phosphate (R08575, EC 2.2.1.2). Catalysed by transaldolase: fsa (VZL98_08960).
(3) Sedoheptulose 7-phosphate + D-Glyceraldehyde 3-phosphate <=> D-Ribose 5-phosphate + D-Xylulose 5-phosphate (R01641, EC 2.2.1.1). Catalysed by transketolase: tkt.
(4) D-Xylulose 5-phosphate <=> D-Ribulose 5-phosphate. D-Ribulose 5-phosphate <=> D-Xylulose 5-phosphate (R01529, EC 5.1.3.1). Catalysed by ribulose-phosphate 3-epimerase: rpe (VZL98_05985).
(5) D-Ribulose 5-phosphate <=> D-Ribose 5-phosphate. D-Ribose 5-phosphate <=> D-Ribulose 5-phosphate (R01056, EC 5.3.1.6). Catalysed by ribose 5-phosphate isomerase B: rpiB (VZL98_08890).

Lysine biosynthesis, DAP dehydrogenase pathway, aspartate => lysine (module M00526, complete in this genome)
(1) L-Aspartate <=> 4-Phospho-L-aspartate. Reaction R00480.
(2) 4-Phospho-L-aspartate <=> L-Aspartate 4-semialdehyde. Reaction R02291.
(3) L-Aspartate 4-semialdehyde <=> (2S,4S)-4-Hydroxy-2,3,4,5-tetrahydrodipicolinate. L-Aspartate 4-semialdehyde + Pyruvate <=> (2S,4S)-4-Hydroxy-2,3,4,5-tetrahydrodipicolinate + H2O (R10147, EC 4.3.3.7). Catalysed by 4-hydroxy-tetrahydrodipicolinate synthase: dapA (VZL98_09410).
(4) (2S,4S)-4-Hydroxy-2,3,4,5-tetrahydrodipicolinate <=> 2,3,4,5-Tetrahydrodipicolinate. 2,3,4,5-Tetrahydrodipicolinate + NAD+ + H2O <=> (2S,4S)-4-Hydroxy-2,3,4,5-tetrahydrodipicolinate + NADH + H+ (R04198, EC 1.17.1.8). Catalysed by 4-hydroxy-tetrahydrodipicolinate reductase: dapB (VZL98_09415). Alternatively: 2,3,4,5-Tetrahydrodipicolinate + NADP+ + H2O <=> (2S,4S)-4-Hydroxy-2,3,4,5-tetrahydrodipicolinate + NADPH + H+ (R04199, EC 1.17.1.8). Catalysed by 4-hydroxy-tetrahydrodipicolinate reductase: dapB.
(5) 2,3,4,5-Tetrahydrodipicolinate <=> L-2-Amino-6-oxoheptanedioate. L-2-Amino-6-oxoheptanedioate <=> 2,3,4,5-Tetrahydrodipicolinate + H2O (R04336). Non-enzymatic.
(6) L-2-Amino-6-oxoheptanedioate <=> meso-2,6-Diaminoheptanedioate. Reaction R02755.
(7) meso-2,6-Diaminoheptanedioate <=> L-Lysine. meso-2,6-Diaminoheptanedioate <=> L-Lysine + CO2 (R00451, EC 4.1.1.20). Catalysed by diaminopimelate decarboxylase: lysA (VZL98_09395).

Pyruvate oxidation, pyruvate => acetyl-CoA (module M00307, complete in this genome)
(1) Pyruvate + Thiamin diphosphate => 2-(alpha-Hydroxyethyl)thiamine diphosphate. Pyruvate + Thiamin diphosphate <=> 2-(alpha-Hydroxyethyl)thiamine diphosphate + CO2 (R00014, EC 2.2.1.6). Catalysed by acetolactate synthase I/II/III large subunit: ilvB (VZL98_10475); acetolactate synthase I/III small subunit: ilvN (VZL98_10470).
(2) 2-(alpha-Hydroxyethyl)thiamine diphosphate + Enzyme N6-(lipoyl)lysine => [Dihydrolipoyllysine-residue acetyltransferase] S-acetyldihydrolipoyllysine + Thiamin diphosphate. Reaction R03270.
(3) [Dihydrolipoyllysine-residue acetyltransferase] S-acetyldihydrolipoyllysine => Acetyl-CoA + Enzyme N6-(dihydrolipoyl)lysine. Reaction R02569.
  Alternative to steps 1-3: Pyruvate <=> Acetyl-CoA. Pyruvate + CoA + NAD+ <=> Acetyl-CoA + CO2 + NADH + H+ (R00209, EC 1.2.1.104). Catalysed by dihydrolipoyl dehydrogenase: VZL98_03625. Alternatively: 2 Reduced ferredoxin + Acetyl-CoA + CO2 + 2 H+ <=> 2 Oxidized ferredoxin + Pyruvate + CoA (R01196, EC 1.2.7.1). Catalysed by pyruvate-ferredoxin/flavodoxin oxidoreductase: nifJ (VZL98_10200). Alternatively: Pyruvate + CoA + Oxidized flavodoxin <=> Acetyl-CoA + CO2 + Reduced flavodoxin (R10866, EC 1.2.8.1). Catalysed by pyruvate-ferredoxin/flavodoxin oxidoreductase: nifJ.
(4) Enzyme N6-(dihydrolipoyl)lysine <=> Enzyme N6-(lipoyl)lysine. Enzyme N6-(dihydrolipoyl)lysine + NAD+ <=> Enzyme N6-(lipoyl)lysine + NADH + H+ (R07618, EC 1.8.1.4). Catalysed by dihydrolipoyl dehydrogenase: VZL98_03625.

Glycogen biosynthesis, glucose-1P => glycogen/starch (module M00854, complete in this genome)
(1) D-Glucose 1-phosphate <=> UDP-glucose. UTP + D-Glucose 1-phosphate <=> Diphosphate + UDP-glucose (R00289, EC 2.7.7.9). Catalysed by UTP--glucose-1-phosphate uridylyltransferase: galU (VZL98_02495).
(2) UDP-glucose <=> Amylose. Reaction R00292.
(3) From the substrate of step 1: D-Glucose 1-phosphate <=> ADP-glucose. ATP + D-Glucose 1-phosphate <=> Diphosphate + ADP-glucose (R00948, EC 2.7.7.27). Catalysed by glucose-1-phosphate adenylyltransferase: VZL98_05065, glgD (VZL98_05070).
(4) ADP-glucose <=> Amylose. ADP-glucose + Amylose <=> ADP + Amylose (R02421, EC 2.4.1.21). Catalysed by starch synthase: glgA (VZL98_05075).
(5) Amylose <=> Starch (R02110, EC 2.4.1.18). Catalysed by 1,4-alpha-glucan branching enzyme: glgB (VZL98_05060).

Histidine degradation, histidine => N-formiminoglutamate => glutamate (module M00045, complete in this genome)
(1) L-Histidine <=> Urocanate. L-Histidine <=> Urocanate + Ammonia (R01168, EC 4.3.1.3). Catalysed by histidine ammonia-lyase: hutH (VZL98_10125).
(2) Urocanate <=> 4-Imidazolone-5-propanoate. Reaction R02914.
(3) 4-Imidazolone-5-propanoate <=> N-Formimino-L-glutamate. 4-Imidazolone-5-propanoate + H2O <=> N-Formimino-L-glutamate (R02288, EC 3.5.2.7). Catalysed by imidazolonepropionase: hutI (VZL98_10135).
(4) N-Formimino-L-glutamate <=> N-Formyl-L-glutamate. Reaction R02286.
(5) N-Formyl-L-glutamate <=> L-Glutamate. Reaction R00525.
  Alternative to steps 4-5: N-Formimino-L-glutamate <=> L-Glutamate. 5-Formiminotetrahydrofolate + L-Glutamate <=> Tetrahydrofolate + N-Formimino-L-glutamate (R02287, EC 2.1.2.5). Catalysed by glutamate formiminotransferase / 5-formyltetrahydrofolate cyclo-ligase: ftcD (VZL98_07125).

Arginine biosynthesis, ornithine => arginine (module M00844, complete in this genome)
(1) Carbamoyl phosphate + L-Ornithine <=> L-Citrulline. Carbamoyl phosphate + L-Ornithine <=> Orthophosphate + L-Citrulline (R01398, EC 2.1.3.3). Catalysed by ornithine carbamoyltransferase: argF (VZL98_11345).
(2) L-Citrulline + L-Aspartate <=> N-(L-Arginino)succinate. ATP + L-Citrulline + L-Aspartate <=> AMP + Diphosphate + N-(L-Arginino)succinate (R01954, EC 6.3.4.5). Catalysed by argininosuccinate synthase: VZL98_08275.
(3) N-(L-Arginino)succinate <=> L-Arginine + Fumarate. N-(L-Arginino)succinate <=> Fumarate + L-Arginine (R01086, EC 4.3.2.1). Catalysed by argininosuccinate lyase: argH (VZL98_08265).

Thiamine salvage pathway, HMP/HET => TMP (module M00899, complete in this genome)
(1) 5-(2-Hydroxyethyl)-4-methylthiazole <=> 4-Methyl-5-(2-phosphooxyethyl)thiazole. Reaction R04448.
(2) New starting compound: 4-Amino-5-hydroxymethyl-2-methylpyrimidine <=> 4-Amino-2-methyl-5-(phosphooxymethyl)pyrimidine. ATP + 4-Amino-5-hydroxymethyl-2-methylpyrimidine <=> ADP + 4-Amino-2-methyl-5-(phosphooxymethyl)pyrimidine (R03471, EC 2.7.1.49). Catalysed by hydroxymethylpyrimidine/phosphomethylpyrimidine kinase: thiD (VZL98_00980).
(3) 4-Amino-2-methyl-5-(phosphooxymethyl)pyrimidine <=> 4-Amino-5-hydroxymethyl-2-methylpyrimidine diphosphate. ATP + 4-Amino-2-methyl-5-(phosphooxymethyl)pyrimidine <=> ADP + 4-Amino-5-hydroxymethyl-2-methylpyrimidine diphosphate (R04509, EC 2.7.4.7). Catalysed by hydroxymethylpyrimidine/phosphomethylpyrimidine kinase: thiD.
(4) 4-Amino-5-hydroxymethyl-2-methylpyrimidine diphosphate + 4-Methyl-5-(2-phosphooxyethyl)thiazole <=> Thiamin monophosphate. 4-Amino-5-hydroxymethyl-2-methylpyrimidine diphosphate + 4-Methyl-5-(2-phosphooxyethyl)thiazole <=> Diphosphate + Thiamin monophosphate (R03223, EC 2.5.1.3). Catalysed by thiamine-phosphate pyrophosphorylase: thiE (VZL98_03200).

Proline biosynthesis, glutamate => proline (module M00015, complete in this genome)
(1) L-Glutamate <=> L-Glutamyl 5-phosphate. ATP + L-Glutamate <=> ADP + L-Glutamyl 5-phosphate (R00239, EC 2.7.2.11). Catalysed by glutamate 5-kinase: proB (VZL98_07420).
(2) L-Glutamyl 5-phosphate <=> L-Glutamate 5-semialdehyde. Reaction R03313.
(3) L-Glutamate 5-semialdehyde <=> (S)-1-Pyrroline-5-carboxylate. L-Glutamate 5-semialdehyde <=> (S)-1-Pyrroline-5-carboxylate + H2O (R03314). Non-enzymatic.
(4) (S)-1-Pyrroline-5-carboxylate <=> L-Proline. L-Proline + NADP+ <=> (S)-1-Pyrroline-5-carboxylate + NADPH + H+ (R01251, EC 1.5.1.2). Catalysed by pyrroline-5-carboxylate reductase: proC (VZL98_00220).

Reductive pentose phosphate cycle (Calvin cycle) (module M00165, partly present)
(1) CO2 + D-Ribulose 1,5-bisphosphate <=> 3-Phospho-D-glycerate. Reaction R00024.
(2) 3-Phospho-D-glycerate <=> 3-Phospho-D-glyceroyl phosphate. Reaction R01512.
(3) 3-Phospho-D-glyceroyl phosphate <=> D-Glyceraldehyde 3-phosphate. Reaction R01061 (gap), as in step 6 of module M00001. Alternatively: Reaction R01063 (gap), as in step 6 of module M00001.
(4) D-Glyceraldehyde 3-phosphate <=> Glycerone phosphate. Reaction R01015 (tpiA), as in step 5 of module M00001.
(5) D-Glyceraldehyde 3-phosphate + Glycerone phosphate <=> D-Fructose 1,6-bisphosphate. Reaction R01068 (fba), as in step 4 of module M00001.
(6) D-Fructose 1,6-bisphosphate <=> D-Fructose 6-phosphate. D-Fructose 1,6-bisphosphate + H2O <=> D-Fructose 6-phosphate + Orthophosphate (R00762, EC 3.1.3.11). Catalysed by fructose-1,6-bisphosphatase II: glpX (VZL98_08955).
(7) D-Fructose 6-phosphate + D-Glyceraldehyde 3-phosphate <=> D-Erythrose 4-phosphate + D-Xylulose 5-phosphate. Reaction R01067 (tkt), as in step 1 of module M00007.
(8) D-Erythrose 4-phosphate + Glycerone phosphate <=> Sedoheptulose 1,7-bisphosphate. Sedoheptulose 1,7-bisphosphate <=> Glycerone phosphate + D-Erythrose 4-phosphate (R01829, EC 4.1.2.13). Catalysed by fructose-bisphosphate aldolase, class II: fba.
(9) From the product of step 7: D-Erythrose 4-phosphate + D-Fructose 6-phosphate <=> Sedoheptulose 7-phosphate + D-Glyceraldehyde 3-phosphate. Reaction R08575 (fsa), as in step 2 of module M00007.
(10) From the product of step 8: Sedoheptulose 1,7-bisphosphate <=> Sedoheptulose 7-phosphate. Reaction R01845.
(11) Sedoheptulose 7-phosphate + D-Glyceraldehyde 3-phosphate <=> D-Ribose 5-phosphate + D-Xylulose 5-phosphate. Reaction R01641 (tkt), as in step 3 of module M00007.
(12) D-Ribose 5-phosphate <=> D-Ribulose 5-phosphate. Reaction R01056 (rpiB), as in step 5 of module M00007.
(13) From the product of step 11: D-Xylulose 5-phosphate <=> D-Ribulose 5-phosphate. Reaction R01529 (rpe), as in step 4 of module M00007.
(14) D-Ribulose 5-phosphate <=> D-Ribulose 1,5-bisphosphate. Reaction R01523.

Valine/isoleucine biosynthesis, pyruvate => valine / 2-oxobutanoate => isoleucine (module M00019, partly present)
(1) Pyruvate <=> (S)-2-Acetolactate. (S)-2-Acetolactate + CO2 <=> 2 Pyruvate (R00226, EC 2.2.1.6). Catalysed by acetolactate synthase I/II/III large subunit: ilvB; acetolactate synthase I/III small subunit: ilvN.
(2) (S)-2-Acetolactate <=> 3-Hydroxy-3-methyl-2-oxobutanoic acid (R05071, EC 1.1.1.86). Catalysed by ketol-acid reductoisomerase: ilvC (VZL98_10465).
(3) 3-Hydroxy-3-methyl-2-oxobutanoic acid => (R)-2,3-Dihydroxy-3-methylbutanoate. (R)-2,3-Dihydroxy-3-methylbutanoate + NADP+ <=> 3-Hydroxy-3-methyl-2-oxobutanoic acid + NADPH + H+ (R04440, EC 1.1.1.86). Catalysed by ketol-acid reductoisomerase: ilvC.
  Alternative to steps 2-3: (S)-2-Acetolactate => (R)-2,3-Dihydroxy-3-methylbutanoate. (R)-2,3-Dihydroxy-3-methylbutanoate + NADP+ <=> (S)-2-Acetolactate + NADPH + H+ (R04439, EC 1.1.1.86). Catalysed by ketol-acid reductoisomerase: ilvC.
(4) (R)-2,3-Dihydroxy-3-methylbutanoate <=> 3-Methyl-2-oxobutanoic acid. (R)-2,3-Dihydroxy-3-methylbutanoate <=> 3-Methyl-2-oxobutanoic acid + H2O (R04441, EC 4.2.1.9). Catalysed by dihydroxy-acid dehydratase: ilvD (VZL98_10460).
(5) 3-Methyl-2-oxobutanoic acid <=> L-Valine. Reaction R01214.
(6) New starting compound: 2-Oxobutanoate <=> (S)-2-Aceto-2-hydroxybutanoate. Pyruvate + 2-Oxobutanoate <=> (S)-2-Aceto-2-hydroxybutanoate + CO2 (R08648, EC 2.2.1.6). Catalysed by acetolactate synthase I/II/III large subunit: ilvB; acetolactate synthase I/III small subunit: ilvN.
(7) (S)-2-Aceto-2-hydroxybutanoate <=> (R)-3-Hydroxy-3-methyl-2-oxopentanoate (R05069, EC 1.1.1.86). Catalysed by ketol-acid reductoisomerase: ilvC.
(8) (R)-3-Hydroxy-3-methyl-2-oxopentanoate => (R)-2,3-Dihydroxy-3-methylpentanoate. (R)-2,3-Dihydroxy-3-methylpentanoate + NADP+ <=> (R)-3-Hydroxy-3-methyl-2-oxopentanoate + NADPH + H+ (R05068, EC 1.1.1.86). Catalysed by ketol-acid reductoisomerase: ilvC.
(9) (R)-2,3-Dihydroxy-3-methylpentanoate <=> (S)-3-Methyl-2-oxopentanoic acid. (R)-2,3-Dihydroxy-3-methylpentanoate <=> (S)-3-Methyl-2-oxopentanoic acid + H2O (R05070, EC 4.2.1.9). Catalysed by dihydroxy-acid dehydratase: ilvD.
(10) (S)-3-Methyl-2-oxopentanoic acid <=> L-Isoleucine. Reaction R02199.

Cobalamin biosynthesis, cobyrinate a,c-diamide => cobalamin (module M00122, partly present)
(1) Cob(II)yrinate a,c diamide <=> Adenosyl cobyrinate a,c diamide. 2 ATP + 2 Cob(II)yrinate a,c diamide + [Reduced NADPH---hemoprotein reductase] <=> 2 Triphosphate + 2 Adenosyl cobyrinate a,c diamide + [Oxidized NADPH---hemoprotein reductase] (R12184, EC 2.5.1.17). Catalysed by cob(I)alamin adenosyltransferase: cobO (VZL98_07135).
(2) Adenosyl cobyrinate a,c diamide <=> Adenosyl cobyrinate hexaamide. Adenosyl cobyrinate a,c diamide + 4 L-Glutamine + 4 ATP + 4 H2O <=> Adenosyl cobyrinate hexaamide + 4 L-Glutamate + 4 Orthophosphate + 4 ADP (R05225, EC 6.3.5.10). Catalysed by adenosylcobyric acid synthase: VZL98_08235.
(3) Adenosyl cobyrinate hexaamide <=> Adenosyl cobinamide. ATP + Adenosyl cobyrinate hexaamide + (R)-1-Aminopropan-2-ol <=> ADP + Orthophosphate + Adenosyl cobinamide (R07302, EC 6.3.1.10). Catalysed by adenosylcobinamide-phosphate synthase: cbiB (VZL98_08240).
(4) Adenosyl cobinamide <=> Adenosyl cobinamide phosphate. Adenosyl cobinamide + ATP <=> Adenosyl cobinamide phosphate + ADP (R05221, EC 2.7.1.156). Catalysed by adenosylcobinamide kinase / adenosylcobinamide-phosphate guanylyltransferase: cobU (VZL98_05845). Alternatively: Adenosyl cobinamide + GTP <=> Adenosyl cobinamide phosphate + GDP (R06558, EC 2.7.1.156). Catalysed by adenosylcobinamide kinase / adenosylcobinamide-phosphate guanylyltransferase: cobU.
  Alternative to steps 3-4: Adenosyl cobyrinate hexaamide <=> Adenosyl cobinamide phosphate. Adenosyl cobyrinate hexaamide + D-1-Aminopropan-2-ol O-phosphate + ATP <=> Adenosyl cobinamide phosphate + ADP + Orthophosphate (R06529, EC 6.3.1.10). Catalysed by adenosylcobinamide-phosphate synthase: cbiB.
(5) Adenosyl cobinamide phosphate <=> Adenosine-GDP-cobinamide. Adenosyl cobinamide phosphate + GTP <=> Adenosine-GDP-cobinamide + Diphosphate (R05222, EC 2.7.7.62). Catalysed by adenosylcobinamide kinase / adenosylcobinamide-phosphate guanylyltransferase: cobU.
(6) New starting compound: Dimethylbenzimidazole <=> N1-(5-Phospho-alpha-D-ribosyl)-5,6-dimethylbenzimidazole. Reaction R04148.
(7) N1-(5-Phospho-alpha-D-ribosyl)-5,6-dimethylbenzimidazole <=> alpha-Ribazole. Reaction R04594.
(8) Adenosine-GDP-cobinamide + alpha-Ribazole <=> Cobamide coenzyme. Cobamide coenzyme + GMP <=> Adenosine-GDP-cobinamide + alpha-Ribazole (R05223, EC 2.7.8.26). Catalysed by adenosylcobinamide-GDP ribazoletransferase: cobS (VZL98_05840).

De novo purine biosynthesis, PRPP + glutamine => IMP (module M00048, partly present)
(1) 5-Phospho-alpha-D-ribose 1-diphosphate + L-Glutamine <=> 5-Phosphoribosylamine. 5-Phosphoribosylamine + Diphosphate + L-Glutamate <=> L-Glutamine + 5-Phospho-alpha-D-ribose 1-diphosphate + H2O (R01072, EC 2.4.2.14). Catalysed by amidophosphoribosyltransferase: purF (VZL98_06730).
(2) 5-Phosphoribosylamine <=> 5'-Phosphoribosylglycinamide. ATP + 5-Phosphoribosylamine + Glycine <=> ADP + Orthophosphate + 5'-Phosphoribosylglycinamide (R04144, EC 6.3.4.13). Catalysed by phosphoribosylamine---glycine ligase: purD (VZL98_06710).
(3) 5'-Phosphoribosylglycinamide <=> 5'-Phosphoribosyl-N-formylglycinamide. 10-Formyltetrahydrofolate + 5'-Phosphoribosylglycinamide <=> Tetrahydrofolate + 5'-Phosphoribosyl-N-formylglycinamide (R04325, EC 2.1.2.2). Catalysed by phosphoribosylglycinamide formyltransferase 1: purN (VZL98_06720).
(4) 5'-Phosphoribosyl-N-formylglycinamide <=> 2-(Formamido)-N1-(5'-phosphoribosyl)acetamidine. Reaction R04463.
(5) 2-(Formamido)-N1-(5'-phosphoribosyl)acetamidine <=> Aminoimidazole ribotide. ATP + 2-(Formamido)-N1-(5'-phosphoribosyl)acetamidine <=> ADP + Orthophosphate + Aminoimidazole ribotide (R04208, EC 6.3.3.1). Catalysed by phosphoribosylformylglycinamidine cyclo-ligase: purM (VZL98_06725).
(6) Aminoimidazole ribotide <=> 5-Carboxyamino-1-(5-phospho-D-ribosyl)imidazole. Reaction R07404.
(7) 5-Carboxyamino-1-(5-phospho-D-ribosyl)imidazole <=> 1-(5-Phospho-D-ribosyl)-5-amino-4-imidazolecarboxylate (R07405, EC 5.4.99.18). Catalysed by 5-(carboxyamino)imidazole ribonucleotide mutase: purE (VZL98_06735).
(8) 1-(5-Phospho-D-ribosyl)-5-amino-4-imidazolecarboxylate <=> 1-(5'-Phosphoribosyl)-5-amino-4-(N-succinocarboxamide)-imidazole. Reaction R04591.
(9) 1-(5'-Phosphoribosyl)-5-amino-4-(N-succinocarboxamide)-imidazole <=> 1-(5'-Phosphoribosyl)-5-amino-4-imidazolecarboxamide. Reaction R04559.
(10) 1-(5'-Phosphoribosyl)-5-amino-4-imidazolecarboxamide <=> 1-(5'-Phosphoribosyl)-5-formamido-4-imidazolecarboxamide. 10-Formyltetrahydrofolate + 1-(5'-Phosphoribosyl)-5-amino-4-imidazolecarboxamide <=> Tetrahydrofolate + 1-(5'-Phosphoribosyl)-5-formamido-4-imidazolecarboxamide (R04560, EC 2.1.2.3). Catalysed by phosphoribosylaminoimidazolecarboxamide formyltransferase / IMP cyclohydrolase: purH (VZL98_06715).
(11) 1-(5'-Phosphoribosyl)-5-formamido-4-imidazolecarboxamide <=> IMP. IMP + H2O <=> 1-(5'-Phosphoribosyl)-5-formamido-4-imidazolecarboxamide (R01127, EC 3.5.4.10). Catalysed by phosphoribosylaminoimidazolecarboxamide formyltransferase / IMP cyclohydrolase: purH.

Pentose phosphate pathway (Pentose phosphate cycle) (module M00004, partly present)
(1) beta-D-Glucose 6-phosphate <=> D-Glucono-1,5-lactone 6-phosphate. Reaction R02736 or R10907.
